Pathway: RNA degradation - Treponema pallidum subsp. pertenue Gauthier
KEGG pathway tpg03018
Organism: Treponema pallidum subsp. pertenue Gauthier (Prokaryotes > Bacteria > Spirochaetota > Treponema)
Projected from a reference pathway through KEGG orthologs, so not all of it need apply to this organism.
Class: Genetic Information Processing > Folding, sorting and degradation

Genes
eno (TPEGAU_0817): phosphopyruvate hydratase [K01689; EC 4.2.1.11]
pnp (TPEGAU_0886): polyribonucleotide nucleotidyltransferase [K00962; EC 2.7.7.8]
TPEGAU_0770: putative ATP-dependent RNA helicase [K05592; EC 5.6.2.7]
recQ (TPEGAU_0103): ATP-dependent helicase RecQ [K03654; EC 5.6.2.4]
rho (TPEGAU_0254): transcription termination factor Rho [K03628]
TPEGAU_1018: hypothetical protein [K18682; EC 3.1.-.-]
pfk (TPEGAU_0108): 6-phosphofructokinase [K00850; EC 2.7.1.11]
dnaK (TPEGAU_0216): chaperone DnaK [K04043]
groEL (TPEGAU_0030): chaperone GroEL [K04077; EC 5.6.1.7]
pcnB2 (TPEGAU_0596): tRNA polynucleotide adenylyltransferase [K00970; EC 2.7.7.19]
